Phenylobacterium-zucineum (paromita98/RECONSTRUCTION-OF-GENOME-SCALE-METABOLIC-MODEL): L-isoleucine biosynthesis II
Organism: Phenylobacterium zucineum
16 reactions and 10 genes.

1. L-Leucine:2-oxoglutarate aminotransferase (rxn00806_c0), EC 2.6.1.42
   2-Oxoglutarate + L-Leucine ⇌ L-Glutamate + 4MOP  (cytosol)
   Genes: NC_011144_1_2259604_2258531 or NC_011144_1_2675833_2674814

2. L-Valine:2-oxoglutarate aminotransferase (rxn00903_c0), EC 2.6.1.42
   2-Oxoglutarate + L-Valine ⇌ L-Glutamate + 3-Methyl-2-oxobutanoate  (cytosol)
   Genes: NC_011144_1_2259604_2258531 or NC_011144_1_2675833_2674814

3. L-Isoleucine:2-oxoglutarate aminotransferase (rxn01575_c0), EC 2.6.1.42
   2-Oxoglutarate + L-Isoleucine ⇌ L-Glutamate + 3MOP  (cytosol)
   Genes: NC_011144_1_2259604_2258531 or NC_011144_1_2675833_2674814

4. 2,3-Dihydroxy-3-methylbutanoate hydro-lyase (rxn00898_c0), EC 4.2.1.9
   2,3-Dihydroxy-isovalerate → H2O + 3-Methyl-2-oxobutanoate  (cytosol)
   Genes: NC_011144_1_2209947_2208301 or NC_011144_1_2320836_2319124 or NC_011144_1_2824510_2822720 or NC_011144_1_3686846_3685047

5. (R)-2-Methylmalate hydro-lyase (rxn02749_c0), EC 4.2.1.35
   D-Citramalate ⇌ H2O + Citraconate  (cytosol)
   Genes: NC_011144_1_100031_98619 and NC_011144_1_97747_97103

6. (R)-2,3-Dihydroxy-3-methylbutanoate hydro-lyase (rxn15467_c0), EC 4.2.1.9
   (2R)-2,3-dihydroxy-3-methylbutanoate → H2O + 3-Methyl-2-oxobutanoate  (cytosol)
   Genes: NC_011144_1_2209947_2208301 or NC_011144_1_2320836_2319124 or NC_011144_1_2824510_2822720 or NC_011144_1_3686846_3685047

7. pyruvate:pyruvate acetaldehydetransferase (decarboxylating) (rxn00003_c0), EC 2.2.1.6, 4.1.3.18
   2 Pyruvate + H+ → CO2 + ALCTT  (cytosol)
   Genes: NC_011144_1_967268_965556

8. 2-Acetolactate pyruvate-lyase (carboxylating) (rxn02185_c0), EC 2.2.1.6, 4.1.3.18
   ALCTT + TPP ⇌ Pyruvate + 2-Hydroxyethyl-ThPP  (cytosol)
   Genes: NC_011144_1_967268_965556

9. pyruvate:thiamin diphosphate acetaldehydetransferase (decarboxylating) (rxn00011_c0), EC 2.2.1.6, 4.1.3.18
   Pyruvate + H+ + TPP → CO2 + 2-Hydroxyethyl-ThPP  (cytosol)
   Genes: NC_011144_1_967268_965556

10. (S)-2-Aceto-2-hydroxybutanoate pyruvate-lyase (carboxylating) (rxn03194_c0), EC 2.2.1.6, 4.1.3.18
   2-Hydroxyethyl-ThPP + 2-Oxobutyrate ⇌ TPP + 2-Aceto-2-hydroxybutanoate  (cytosol)
   Genes: NC_011144_1_967268_965556

11. (S)-2-Acetolactate pyruvate-lyase (carboxylating) (rxn15491_c0), EC 2.2.1.6, 4.1.3.18
   TPP + (2S)-2-hydroxy-2-methyl-3-oxobutanoate ⇌ Pyruvate + 2-Hydroxyethyl-ThPP  (cytosol)
   Genes: NC_011144_1_967268_965556

12. pyruvate:2-oxobutanoate acetaldehydetransferase (decarboxylating) (rxn08043_c0), EC 2.2.1.6, 4.1.3.18
   Pyruvate + H+ + 2-Oxobutyrate → CO2 + 2-Aceto-2-hydroxybutanoate  (cytosol)
   Genes: NC_011144_1_967268_965556

13. ketol-acid reductoisomerase (2-Acetolactate) (rxn08764_c0), EC 1.1.1.86, 1.1.1.89
   H+ + NADPH + 2-Aceto-2-hydroxybutanoate ⇌ NADP + 2,3-Dihydroxy-3-methylvalerate  (cytosol)
   Genes: NC_011144_1_856887_857903

14. (R)-2,3-Dihydroxy-3-methylpentanoate hydro-lyase (rxn03437_c0), EC 4.2.1.9
   2,3-Dihydroxy-3-methylvalerate → H2O + 3MOP  (cytosol)
   Genes: NC_011144_1_2209947_2208301 or NC_011144_1_2320836_2319124 or NC_011144_1_2824510_2822720 or NC_011144_1_3686846_3685047

15. dihydroxy-acid dehydratase (2,3-dihydroxy-3-methylpentanoate) (rxn09889_c0), EC 4.2.1.9
   2,3-Dihydroxy-3-methylvalerate → H2O + (R)-2-Oxo-3-methylpentanoate  (cytosol)
   Genes: NC_011144_1_2209947_2208301 or NC_011144_1_2320836_2319124 or NC_011144_1_2824510_2822720 or NC_011144_1_3686846_3685047

16. pyruvate:pyruvate acetaldehydetransferase (decarboxylating) (rxn15021_c0), EC 2.2.1.6, 4.1.3.18
   2 Pyruvate + H+ → CO2 + (2S)-2-hydroxy-2-methyl-3-oxobutanoate  (cytosol)
   Genes: NC_011144_1_967268_965556